Ribosome - Bordetella parapertussis Bpp5
KEGG pathway bpar03010
Organism: Bordetella parapertussis Bpp5 (Prokaryotes > Bacteria > Betaproteobacteria > Bordetella)
Projected from a reference pathway through KEGG orthologs, so not all of it need apply to this organism.
Only part of this genome's gene assignments is listed here.
Class: Genetic Information Processing > Translation

## Genes
* 16S_rRNA-1: 16S ribosomal RNA [K01977]
* 16S_rRNA-2: 16S ribosomal RNA [K01977]
* 16S_rRNA-3: 16S ribosomal RNA [K01977]
* 23S_rRNA-1: 23S ribosomal RNA [K01980]
* 23S_rRNA-2: 23S ribosomal RNA [K01980]
* 23S_rRNA-3: 23S ribosomal RNA [K01980]
* 5S_rRNA-1: 5S ribosomal RNA [K01985]
* 5S_rRNA-2: 5S ribosomal RNA [K01985]
* 5S_rRNA-3: 5S ribosomal RNA [K01985]
* BN117_0011: 50S ribosomal protein L1 [K02863]
* rplJ (BN117_0012): 50S ribosomal protein L10 [K02864]
* rplK (BN117_0010): 50S ribosomal protein L11 [K02867]
* rplM (BN117_3958): 50S ribosomal protein L13 [K02871]
* rplN (BN117_0041): 50S ribosomal protein L14 [K02874]
* rplO (BN117_0050): 50S ribosomal protein L15 [K02876]
* rplP (BN117_0036): 50S ribosomal protein L16 [K02878]
* BN117_0058: 50S ribosomal protein L17 [K02879]
* rplR (BN117_0047): 50S ribosomal protein L18 [K02881]
* rplS (BN117_1682): 50S ribosomal protein L19 [K02884]
* rplB (BN117_0032): 50S ribosomal protein L2 [K02886]
* rplT (BN117_1918): 50S ribosomal protein [K02887]
* rplU (BN117_0308): 50S ribosomal protein L21 [K02888]
* rplV (BN117_0034): 50S ribosomal protein L22 [K02890]
* rplW (BN117_0031): 50S ribosomal protein L23 [K02892]
* rplX (BN117_0042): 50S ribosomal protein L24 [K02895]
* rplY (BN117_0848): 50S ribosomal protein L25 [K02897]
* rpmA (BN117_0307): 50S ribosomal protein L27 [K02899]
* rpmB (BN117_1579): 50S ribosomal protein L28 [K02902]
* rpmC (BN117_0037): 50S ribosomal protein L29 [K02904]
* rplC (BN117_0029): 50S ribosomal protein L3 [K02906]
* rpmD (BN117_0049): 50S ribosomal protein L30 [K02907]
* BN117_3014: 50S ribosomal protein L31 [K02909]
* rpmF (BN117_3273): 50S ribosomal protein L32 [K02911]
* rpmG (BN117_1578): 50S ribosomal protein L33 [K02913]
* rpmH (BN117_4535): 50S ribosomal protein L34 [K02914]
* rpmI (BN117_1917): 50S ribosomal protein L35 [K02916]
* rpmJ (BN117_0053): 50S ribosomal protein L36 [K02919]
* rplD (BN117_0030): 50S ribosomal protein L4 [K02926]
* rplE (BN117_0043): 50S ribosomal protein L5 [K02931]
* rplF (BN117_0046): 50S ribosomal protein L6 [K02933]
* rplL (BN117_0013): 50S ribosomal protein L7/L12 [K02935]
* rplI (BN117_1794): 50S ribosomal protein L9 [K02939]
* rpsA (BN117_1658): 30S ribosomal protein S1 [K02945]
* rpsJ (BN117_0028): 30S ribosomal protein S10 [K02946]
* rpsK (BN117_0055): 30S ribosomal protein S11 [K02948]
* rpsL (BN117_0024): 30S ribosomal protein S12 [K02950]
* rpsM (BN117_0054): 30S ribosomal protein S13 [K02952]
* rpsN (BN117_0044): 30S ribosomal protein S14 [K02954]
* rpsO (BN117_3395): 30S ribosomal protein S15 [K02956]
* rpsP (BN117_2940): 30S ribosomal protein S16 [K02959]
* rpsQ (BN117_0038): 30S ribosomal protein S17 [K02961]
* rpsR (BN117_1793): 30S ribosomal protein S18 [K02963]
* rpsS (BN117_0033): 30S ribosomal protein S19 [K02965]
* rpsB (BN117_2438): 30S ribosomal protein S2 [K02967]
* rpst (BN117_1881): 30S ribosomal protein S20 [K02968]
* rpsU (BN117_2915): 30S ribosomal protein S21 [K02970]
* rpsC (BN117_0035): 30S ribosomal protein S3 [K02982]
* rpsD (BN117_0056): 30S ribosomal protein S4 [K02986]
* rpsE (BN117_0048): 30S ribosomal protein S5 [K02988]
* rpsF (BN117_1791): 30S ribosomal protein S6 [K02990]
* rpsG (BN117_0025): 30S ribosomal protein S7 [K02992]
* rpsH (BN117_0045): 30S ribosomal protein S8 [K02994]
* rpsI (BN117_3957): 30S ribosomal protein S9 [K02996]
